One subsystem of ModelinRefCondition_pgp180_c (bgoli/cbmpy-dev), a genome-scale metabolic model of an organism or community that the file does not name: 3 reactions.
The model file names no subsystems; reactions are grouped by the subsystem or pathway that their identifiers have in BiGG, VMH, KEGG or MetaCyc, so a group may be only a fragment of its pathway.

1. glucosylglycerol-phosphate synthase, EC 2.4.1.213
   Glycerol 3-phosphate + ADPglucose => ADP + H+ + 2-(beta-D-Glucosyl)-sn-glycerol 3-phosphate  (cytosol)

2. glucosylglycerol 3-phosphatase, EC 3.1.3.69
   H2O + 2-(beta-D-Glucosyl)-sn-glycerol 3-phosphate => Phosphate + 2-(beta-D-Glucosyl)-sn-glycerol  (cytosol)

3. alpha-glucosidase, EC 3.2.1.20
   H2O + Maltose => 2 D-Glucose  (cytosol)

Subsystem: Starch and sucrose metabolism